Metabolic pathways - Lactiplantibacillus plantarum 16 (part 3 of 5)
KEGG pathway lpz01100
Organism: Lactiplantibacillus plantarum 16 (Prokaryotes > Bacteria > Bacilli > Lactiplantibacillus)
Genes are placed on KEGG's reference pathway by orthology. The organism may not use every step.

[C5 isoprenoid biosynthesis, mevalonate pathway (module M00095, partly present)]
2. Acetoacetyl-CoA + Acetyl-CoA <=> (S)-3-Hydroxy-3-methylglutaryl-CoA. (S)-3-Hydroxy-3-methylglutaryl-CoA + CoA <=> Acetyl-CoA + H2O + Acetoacetyl-CoA (R01978, EC 2.3.3.10). Catalysed by hydroxymethylglutaryl-CoA synthase: Lp16_1608.
3. (S)-3-Hydroxy-3-methylglutaryl-CoA <=> (R)-Mevalonate. Reaction R02082. No gene is listed for this step.
4. (R)-Mevalonate <=> (R)-5-Phosphomevalonate. ATP + (R)-Mevalonate <=> ADP + (R)-5-Phosphomevalonate (R02245, EC 2.7.1.36). Catalysed by mevalonate kinase: Lp16_1335.
5. (R)-5-Phosphomevalonate <=> (R)-5-Diphosphomevalonate. ATP + (R)-5-Phosphomevalonate <=> ADP + (R)-5-Diphosphomevalonate (R03245, EC 2.7.4.2). Catalysed by phosphomevalonate kinase: Lp16_1333.
6. (R)-5-Diphosphomevalonate <=> Isopentenyl diphosphate. ATP + (R)-5-Diphosphomevalonate <=> ADP + Orthophosphate + Isopentenyl diphosphate + CO2 (R01121, EC 4.1.1.33). Catalysed by diphosphomevalonate decarboxylase: Lp16_1334.
7. Isopentenyl diphosphate <=> Dimethylallyl diphosphate (R01123, EC 5.3.3.2). Catalysed by isopentenyl-diphosphate Delta-isomerase: Lp16_1332.

[GABA (gamma-Aminobutyrate) shunt (module M00027, partly present)]
1. L-Glutamate <=> 4-Aminobutanoate. L-Glutamate <=> 4-Aminobutanoate + CO2 (R00261, EC 4.1.1.15). Catalysed by glutamate decarboxylase: Lp16_2680.
2. 4-Aminobutanoate <=> Succinate semialdehyde. Reaction R01648 or R10178. No gene is listed for this step.
3. Succinate semialdehyde <=> Succinate. Succinate semialdehyde + NAD+ + H2O <=> Succinate + NADH + H+ (R00713, EC 1.2.1.16). Catalysed by succinate-semialdehyde dehydrogenase / glutarate-semialdehyde dehydrogenase: Lp16_2435. Alternatively: Succinate semialdehyde + NADP+ + H2O <=> Succinate + NADPH + H+ (R00714, EC 1.2.1.16, 1.2.1.79). Catalysed by succinate-semialdehyde dehydrogenase / glutarate-semialdehyde dehydrogenase: Lp16_2435.

[Cysteine biosynthesis, methionine => cysteine (module M00609, partly present)]
1. L-Methionine <=> S-Adenosyl-L-methionine. Orthophosphate + Diphosphate + S-Adenosyl-L-methionine <=> ATP + L-Methionine + H2O (R00177, EC 2.5.1.6). Catalysed by S-adenosylmethionine synthetase: Lp16_1005.
2. S-Adenosyl-L-methionine <=> S-Adenosyl-L-homocysteine. Reaction R10404. No gene is listed for this step.
3. S-Adenosyl-L-homocysteine <=> S-Ribosyl-L-homocysteine. S-Adenosyl-L-homocysteine + H2O <=> S-Ribosyl-L-homocysteine + Adenine (R00194, EC 3.2.2.9). Catalysed by adenosylhomocysteine nucleosidase: Lp16_1705.
4. S-Ribosyl-L-homocysteine <=> L-Homocysteine. S-Ribosyl-L-homocysteine <=> (S)-4,5-Dihydroxypentane-2,3-dione + L-Homocysteine (R01291, EC 4.4.1.21). Catalysed by S-ribosylhomocysteine lyase: Lp16_0612.
5. L-Homocysteine <=> L-Cystathionine. Reaction R10305. No gene is listed for this step.
6. L-Cystathionine <=> L-Cysteine. Reaction R01001. No gene is listed for this step.

[Thiamine salvage pathway, HMP/HET => TMP (module M00899, partly present)]
1. 5-(2-Hydroxyethyl)-4-methylthiazole <=> 4-Methyl-5-(2-phosphooxyethyl)thiazole. ATP + 5-(2-Hydroxyethyl)-4-methylthiazole <=> ADP + 4-Methyl-5-(2-phosphooxyethyl)thiazole (R04448, EC 2.7.1.50). Catalysed by hydroxyethylthiazole kinase: Lp16_0104.
2. New starting compound: 4-Amino-5-hydroxymethyl-2-methylpyrimidine <=> 4-Amino-2-methyl-5-(phosphooxymethyl)pyrimidine. ATP + 4-Amino-5-hydroxymethyl-2-methylpyrimidine <=> ADP + 4-Amino-2-methyl-5-(phosphooxymethyl)pyrimidine (R03471, EC 2.7.1.49). Catalysed by hydroxymethylpyrimidine/phosphomethylpyrimidine kinase: Lp16_0105.
3. 4-Amino-2-methyl-5-(phosphooxymethyl)pyrimidine <=> 4-Amino-5-hydroxymethyl-2-methylpyrimidine diphosphate. ATP + 4-Amino-2-methyl-5-(phosphooxymethyl)pyrimidine <=> ADP + 4-Amino-5-hydroxymethyl-2-methylpyrimidine diphosphate (R04509, EC 2.7.4.7). Catalysed by hydroxymethylpyrimidine/phosphomethylpyrimidine kinase: Lp16_0105.
4. 4-Amino-5-hydroxymethyl-2-methylpyrimidine diphosphate + 4-Methyl-5-(2-phosphooxyethyl)thiazole <=> Thiamin monophosphate. Reaction R03223. No gene is listed for this step.

[Serine biosynthesis, glycerate-3P => serine (module M00020, partly present)]
1. 3-Phospho-D-glycerate <=> 3-Phosphonooxypyruvate. 3-Phospho-D-glycerate + NAD+ <=> 3-Phosphonooxypyruvate + NADH + H+ (R01513, EC 1.1.1.95). Catalysed by D-3-phosphoglycerate dehydrogenase / 2-oxoglutarate reductase: Lp16_0184.
2. 3-Phosphonooxypyruvate <=> O-Phospho-L-serine. O-Phospho-L-serine + 2-Oxoglutarate <=> 3-Phosphonooxypyruvate + L-Glutamate (R04173, EC 2.6.1.52). Catalysed by phosphoserine aminotransferase: Lp16_0185.
3. O-Phospho-L-serine <=> L-Serine. Reaction R00582. No gene is listed for this step.

[Glutathione biosynthesis, glutamate => glutathione (module M00118, partly present)]
1. L-Glutamate <=> gamma-L-Glutamyl-L-cysteine. ATP + L-Glutamate + L-Cysteine <=> ADP + Orthophosphate + gamma-L-Glutamyl-L-cysteine (R00894, EC 6.3.2.2). Catalysed by glutamate---cysteine ligase: Lp16_1827, Lp16_1837.
2. gamma-L-Glutamyl-L-cysteine <=> Glutathione. ATP + gamma-L-Glutamyl-L-cysteine + Glycine <=> ADP + Orthophosphate + Glutathione (R00497, EC 6.3.2.3). Catalysed by glutamate---cysteine ligase / glutathione synthase: Lp16_1837.

[Glycogen degradation, glycogen => glucose-6P (module M00855, partly present)]
1. Starch <=> D-Glucose 1-phosphate. Starch + Orthophosphate <=> Amylose + D-Glucose 1-phosphate (R02111, EC 2.4.1.1). Catalysed by glycogen phosphorylase: Lp16_0022.
2. D-Glucose 1-phosphate <=> D-Glucose 6-phosphate (R08639, EC 5.4.2.2). Catalysed by phosphoglucomutase: Lp16_0604.

[Further reactions]
  Fumarate <=> (S)-Malate. (S)-Malate <=> Fumarate + H2O (R01082, EC 4.2.1.2). Catalysed by fumarate hydratase, class II: Lp16_0893.
  trans,trans-Farnesyl diphosphate <=> Presqualene diphosphate. 2 trans,trans-Farnesyl diphosphate <=> Diphosphate + Presqualene diphosphate (R00702, EC 2.5.1.96). Catalysed by 4,4'-diapophytoene synthase: Lp16_2569.
  2-Hydroxymuconate <=> gamma-Oxalocrotonate (R03966, EC 5.3.2.6). Catalysed by 4-oxalocrotonate tautomerase: Lp16_1318.
  Acetaldehyde <=> Acetyl-CoA. Acetaldehyde + CoA + NAD+ <=> Acetyl-CoA + NADH + H+ (R00228, EC 1.2.1.10). Catalysed by acetaldehyde dehydrogenase / alcohol dehydrogenase: Lp16_0292, Lp16_2819.
  2-Hydroxy-5-methyl-cis,cis-muconate <=> 2-Oxo-5-methyl-cis-muconate (R05389, EC 5.3.2.6). Catalysed by 4-oxalocrotonate tautomerase: Lp16_1318.
  Pyruvate <=> Phosphoenolpyruvate. ATP + Pyruvate + H2O <=> AMP + Phosphoenolpyruvate + Orthophosphate (R00199, EC 2.7.9.2). Catalysed by pyruvate, water dikinase: Lp16_1481.
  Pyruvate <=> Oxaloacetate. ATP + Pyruvate + HCO3- <=> ADP + Orthophosphate + Oxaloacetate (R00344, EC 6.4.1.1). Catalysed by pyruvate carboxylase: Lp16_1668.
  2-Oxoglutarate <=> L-Glutamate. L-Glutamate + NADP+ + H2O <=> 2-Oxoglutarate + Ammonia + NADPH + H+ (R00248, EC 1.4.1.4). Catalysed by glutamate dehydrogenase (NADP+): Lp16_0940.
  D-Erythrose 4-phosphate + Glycerone phosphate <=> Sedoheptulose 1,7-bisphosphate. Sedoheptulose 1,7-bisphosphate <=> Glycerone phosphate + D-Erythrose 4-phosphate (R01829, EC 4.1.2.13). Catalysed by fructose-bisphosphate aldolase, class II: Lp16_0293.
  5'-Methylthioadenosine <=> 5-Methylthio-D-ribose. 5'-Methylthioadenosine + H2O <=> Adenine + 5-Methylthio-D-ribose (R01401, EC 3.2.2.9). Catalysed by adenosylhomocysteine nucleosidase: Lp16_1705.
  15-cis-Phytoene <=> all-trans-Phytofluene. 15-cis-Phytoene + Acceptor <=> all-trans-Phytofluene + Reduced acceptor (R09692, EC 1.3.99.28, 1.3.99.29, 1.3.99.31). Catalysed by phytoene desaturase: Lp16_2568.
  all-trans-Phytofluene <=> all-trans-zeta-Carotene. all-trans-Phytofluene + Acceptor <=> all-trans-zeta-Carotene + Reduced acceptor (R04787, EC 1.3.99.28, 1.3.99.29, 1.3.99.31). Catalysed by phytoene desaturase: Lp16_2568.
  all-trans-zeta-Carotene <=> all-trans-Neurosporene. all-trans-zeta-Carotene + Reduced acceptor + Oxygen <=> all-trans-Neurosporene + 2 H2O + Acceptor (R04798, EC 1.3.99.26, 1.3.99.28, 1.3.99.31). Catalysed by phytoene desaturase: Lp16_2568.
  all-trans-Neurosporene <=> Lycopene. all-trans-Neurosporene + Reduced acceptor + Oxygen <=> Lycopene + Acceptor + 2 H2O (R04800, EC 1.3.99.26, 1.3.99.31). Catalysed by phytoene desaturase: Lp16_2568.
  Pyruvate <=> (S)-2-Acetolactate. (S)-2-Acetolactate + CO2 <=> 2 Pyruvate (R00226, EC 2.2.1.6). Catalysed by acetolactate synthase I/II/III large subunit: Lp16_0815.
  3-Methyl-2-oxobutanoic acid <=> L-Valine. L-Valine + 2-Oxoglutarate <=> 3-Methyl-2-oxobutanoic acid + L-Glutamate (R01214, EC 2.6.1.42). Catalysed by branched-chain amino acid aminotransferase: Lp16_1878.
  2-Oxobutanoate <=> (S)-2-Aceto-2-hydroxybutanoate. Pyruvate + 2-Oxobutanoate <=> (S)-2-Aceto-2-hydroxybutanoate + CO2 (R08648, EC 2.2.1.6). Catalysed by acetolactate synthase I/II/III large subunit: Lp16_0815.
  (S)-3-Methyl-2-oxopentanoic acid <=> L-Isoleucine. L-Isoleucine + 2-Oxoglutarate <=> (S)-3-Methyl-2-oxopentanoic acid + L-Glutamate (R02199, EC 2.6.1.42). Catalysed by branched-chain amino acid aminotransferase: Lp16_1878.
  CTP + D-Ribitol 5-phosphate <=> CDP-ribitol. CTP + D-Ribitol 5-phosphate <=> Diphosphate + CDP-ribitol (R02921, EC 2.7.7.40). Catalysed by D-ribitol-5-phosphate cytidylyltransferase: Lp16_1405.
  5-Oxopentanoate <=> Glutarate. 5-Oxopentanoate + NAD+ + H2O <=> Glutarate + NADH + H+ (R02401, EC 1.2.1.20). Catalysed by succinate-semialdehyde dehydrogenase / glutarate-semialdehyde dehydrogenase: Lp16_2435.
  L-2-Aminoadipate <=> 2-Oxoadipate. L-2-Aminoadipate + 2-Oxoglutarate <=> 2-Oxoadipate + L-Glutamate (R01939, EC 2.6.1.39). Catalysed by 2-aminoadipate transaminase: Lp16_2524.
  D-Glycerate <=> 2-Phospho-D-glycerate. D-Glycerate + ATP <=> 2-Phospho-D-glycerate + ADP (R08572, EC 2.7.1.165). Catalysed by glycerate 2-kinase: Lp16_2571.
  L-Glutamate <=> L-Glutamyl-tRNA(Glu). tRNA(Glu) + L-Glutamate + ATP <=> L-Glutamyl-tRNA(Glu) + Diphosphate + AMP (R05578, EC 6.1.1.24). Catalysed by nondiscriminating glutamyl-tRNA synthetase: Lp16_0526.
  Protoporphyrin <=> Heme. Protoporphyrin + Fe2+ <=> Heme + 2 H+ (R00310, EC 4.98.1.1). Catalysed by protoporphyrin/coproporphyrin ferrochelatase: Lp16_1000.
  2-Phosphoglycolate <=> Glycolate. 2-Phosphoglycolate + H2O <=> Glycolate + Orthophosphate (R01334, EC 3.1.3.18). Catalysed by phosphoglycolate phosphatase: Lp16_1505.
  Glycolate + Oxygen <=> Glyoxylate + Hydrogen peroxide (R00475, EC 1.1.3.15). Catalysed by glycolate dehydrogenase FAD-linked subunit: Lp16_0257.
  Glyoxylate + L-Glutamate <=> 2-Oxoglutarate + Glycine. Glycine + 2-Oxoglutarate <=> Glyoxylate + L-Glutamate (R00372, EC 2.6.1.-). Catalysed by 2-aminoadipate transaminase: Lp16_2524.
  Glyoxylate <=> Glycine. L-Alanine + Glyoxylate <=> Pyruvate + Glycine (R00369, EC 2.6.1.-). Catalysed by 2-aminoadipate transaminase: Lp16_2524.
  Glycine <=> Ammonia. Glycine + Tetrahydrofolate + NAD+ <=> 5,10-Methylenetetrahydrofolate + Ammonia + CO2 + NADH + H+ (R01221, EC 1.4.1.27). Catalysed by dihydrolipoyl dehydrogenase: Lp16_1680; glycine cleavage system H protein: Lp16_0270, Lp16_1851.
  Adenylyl-[sulfur-carrier protein] <=> Thiocarboxy-[sulfur-carrier protein]. [Enzyme]-S-sulfanylcysteine + Adenylyl-[sulfur-carrier protein] + Reduced acceptor <=> AMP + Thiocarboxy-[sulfur-carrier protein] + [Enzyme]-cysteine + Acceptor (R07461, EC 2.8.1.4). Catalysed by tRNA uracil 4-sulfurtransferase: Lp16_1828.
  1,4-Dihydroxy-2-naphthoate + all-trans-Polyprenyl diphosphate <=> Demethylmenaquinol. all-trans-Polyprenyl diphosphate + 1,4-Dihydroxy-2-naphthoate <=> Demethylmenaquinol + Diphosphate + CO2 (R10757, EC 2.5.1.74). Catalysed by 1,4-dihydroxy-2-naphthoate polyprenyltransferase: Lp16_0910, Lp16_1171, Lp16_1320.
  Demethylmenaquinol <=> Menaquinol. Demethylmenaquinol + S-Adenosyl-L-methionine <=> Menaquinol + S-Adenosyl-L-homocysteine (R09736, EC 2.1.1.163). Catalysed by demethylmenaquinone methyltransferase / 2-methoxy-6-polyprenyl-1,4-benzoquinol methylase: Lp16_2687.
  2-Methoxy-6-all-trans-polyprenyl-1,4-benzoquinol <=> 5-Methoxy-2-methyl-3-(all-trans-polyprenyl)benzene-1,4-diol. S-Adenosyl-L-methionine + 2-Methoxy-6-all-trans-polyprenyl-1,4-benzoquinol <=> S-Adenosyl-L-homocysteine + 5-Methoxy-2-methyl-3-(all-trans-polyprenyl)benzene-1,4-diol (R09737, EC 2.1.1.201). Catalysed by demethylmenaquinone methyltransferase / 2-methoxy-6-polyprenyl-1,4-benzoquinol methylase: Lp16_2687.
  UDP-glucose <=> UDP-glucuronate. UDP-glucose + H2O + 2 NAD+ <=> UDP-glucuronate + 2 NADH + 2 H+ (R00286, EC 1.1.1.22). Catalysed by UDPglucose 6-dehydrogenase: Lp16_H022.
  Xylitol <=> D-Xylulose. Xylitol + NAD+ <=> D-Xylulose + NADH + H+ (R01896, EC 1.1.1.14). Catalysed by L-iditol 2-dehydrogenase: Lp16_2771.
  4-Methylbenzyl alcohol <=> p-Tolualdehyde. 4-Methylbenzyl alcohol + NAD+ <=> p-Tolualdehyde + NADH + H+ (R05282, EC 1.1.1.90). Catalysed by aryl-alcohol dehydrogenase: Lp16_2405, Lp16_G006.
  2-Methylbenzyl alcohol <=> 2-Methylbenzaldehyde. 2-Methylbenzyl alcohol + NAD+ <=> 2-Methylbenzaldehyde + NADH + H+ (R05348, EC 1.1.1.90). Catalysed by aryl-alcohol dehydrogenase: Lp16_2405, Lp16_G006.
  3-Methylbenzyl alcohol <=> 3-Methylbenzaldehyde. 3-Methylbenzyl alcohol + NAD+ <=> 3-Methylbenzaldehyde + NADH + H+ (R05347, EC 1.1.1.90). Catalysed by aryl-alcohol dehydrogenase: Lp16_2405, Lp16_G006.
  Coproporphyrin III <=> Fe-coproporphyrin III. Fe-coproporphyrin III + 2 H+ <=> Coproporphyrin III + Fe2+ (R11329, EC 4.99.1.9). Catalysed by protoporphyrin/coproporphyrin ferrochelatase: Lp16_1000.
  Nicotinate D-ribonucleotide <=> Deamino-NAD+. ATP + Nicotinate D-ribonucleotide <=> Diphosphate + Deamino-NAD+ (R03005, EC 2.7.7.18). Catalysed by nicotinate-nucleotide adenylyltransferase: Lp16_1159.
  Deamino-NAD+ <=> NAD+. ATP + Deamino-NAD+ + Ammonia <=> AMP + Diphosphate + NAD+ (R00189, EC 6.3.1.5). Catalysed by NAD+ synthase: Lp16_0495.
  L-Leucine <=> 4-Methyl-2-oxopentanoate. L-Leucine + 2-Oxoglutarate <=> 4-Methyl-2-oxopentanoate + L-Glutamate (R01090, EC 2.6.1.42). Catalysed by branched-chain amino acid aminotransferase: Lp16_1878.
  Enzyme N6-(dihydrolipoyl)lysine <=> Enzyme N6-(lipoyl)lysine. Enzyme N6-(dihydrolipoyl)lysine + NAD+ <=> Enzyme N6-(lipoyl)lysine + NADH + H+ (R07618, EC 1.8.1.4). Catalysed by dihydrolipoyl dehydrogenase: Lp16_1680.
  Oxaloacetate <=> Phosphoenolpyruvate. ATP + Oxaloacetate <=> ADP + Phosphoenolpyruvate + CO2 (R00341, EC 4.1.1.49). Catalysed by phosphoenolpyruvate carboxykinase (ATP): Lp16_2678.
  D-Fructose 6-phosphate <=> D-Mannose 6-phosphate. D-Mannose 6-phosphate <=> D-Fructose 6-phosphate (R00772, EC 5.3.1.8). Catalysed by mannose-6-phosphate isomerase: Lp16_1875.
  D-Glyceraldehyde 3-phosphate + Pyruvate <=> 1-Deoxy-D-xylulose 5-phosphate. Pyruvate + D-Glyceraldehyde 3-phosphate <=> 1-Deoxy-D-xylulose 5-phosphate + CO2 (R05636, EC 2.2.1.7). Catalysed by 1-deoxy-D-xylulose-5-phosphate synthase: Lp16_2063.
  4-(Cytidine 5'-diphospho)-2-C-methyl-D-erythritol <=> 2-Phospho-4-(cytidine 5'-diphospho)-2-C-methyl-D-erythritol. 4-(Cytidine 5'-diphospho)-2-C-methyl-D-erythritol + ATP <=> 2-Phospho-4-(cytidine 5'-diphospho)-2-C-methyl-D-erythritol + ADP (R05634, EC 2.7.1.148). Catalysed by 4-diphosphocytidyl-2-C-methyl-D-erythritol kinase: Lp16_0414.
  Anthraniloyl-CoA <=> 2-Methylquinolin-4-ol. Anthraniloyl-CoA + 2 Malonyl-CoA <=> 2-Methylquinolin-4-ol + 3 CO2 + 3 CoA (R12049, EC 2.3.1.-). Catalysed by acyl carrier protein: Lp16_1247, Lp16_1283.
  Indoleglycerol phosphate <=> Indole. Indoleglycerol phosphate <=> Indole + D-Glyceraldehyde 3-phosphate (R02340, EC 4.2.1.20). Catalysed by tryptophan synthase alpha chain: Lp16_1270; tryptophan synthase beta chain: Lp16_1269.
  2-Dehydropantoate <=> (R)-Pantoate. (R)-Pantoate + NADP+ <=> 2-Dehydropantoate + NADPH + H+ (R02472, EC 1.1.1.169). Catalysed by 2-dehydropantoate 2-reductase: Lp16_2012, Lp16_2199.
  7,8-Dihydroneopterin 3'-triphosphate <=> 6-Carboxy-5,6,7,8-tetrahydropterin. 7,8-Dihydroneopterin 3'-triphosphate + H2O <=> 6-Carboxy-5,6,7,8-tetrahydropterin + Acetaldehyde + Triphosphate (R09959, EC 4.1.2.50). Catalysed by 6-pyruvoyltetrahydropterin/6-carboxytetrahydropterin synthase: Lp16_0055.
  5,10-Methylenetetrahydrofolate <=> 5-Methyltetrahydrofolate. 5-Methyltetrahydrofolate + NAD+ <=> 5,10-Methylenetetrahydrofolate + NADH + H+ (R07168, EC 1.5.1.54). Catalysed by methionine synthase / methylenetetrahydrofolate reductase (NADH): Lp16_1054.
  2-Oxo-3-hydroxy-4-phosphobutanoate <=> O-Phospho-4-hydroxy-L-threonine. O-Phospho-4-hydroxy-L-threonine + 2-Oxoglutarate <=> 2-Oxo-3-hydroxy-4-phosphobutanoate + L-Glutamate (R05085, EC 2.6.1.52). Catalysed by phosphoserine aminotransferase: Lp16_0185.
  Thiamin monophosphate <=> Thiamine. Thiamin monophosphate + H2O <=> Thiamine + Orthophosphate (R02135, EC 3.1.3.100). Catalysed by ribosome biogenesis GTPase / thiamine phosphate phosphatase: Lp16_1239, Lp16_1297.
  Thiamine <=> Thiamin diphosphate. ATP + Thiamine <=> AMP + Thiamin diphosphate (R00619, EC 2.7.6.2). Catalysed by thiamine pyrophosphokinase: Lp16_1241.
  7,8-Dihydroneopterin 3'-triphosphate <=> 6-Pyruvoyltetrahydropterin. 7,8-Dihydroneopterin 3'-triphosphate <=> 6-Pyruvoyltetrahydropterin + Triphosphate (R04286, EC 4.2.3.12). Catalysed by 6-pyruvoyltetrahydropterin/6-carboxytetrahydropterin synthase: Lp16_0055.
  Ammonia <=> L-Glutamine. ATP + L-Glutamate + Ammonia <=> ADP + Orthophosphate + L-Glutamine (R00253, EC 6.3.1.2). Catalysed by glutamine synthetase: Lp16_1201.
  L-Tyrosine <=> 3-(4-Hydroxyphenyl)pyruvate. L-Tyrosine + 2-Oxoglutarate <=> 3-(4-Hydroxyphenyl)pyruvate + L-Glutamate (R00734, EC 2.6.1.9). Catalysed by histidinol-phosphate aminotransferase: Lp16_2024.
  L-Aspartate <=> beta-Alanine. L-Aspartate <=> beta-Alanine + CO2 (R00489, EC 4.1.1.15). Catalysed by glutamate decarboxylase: Lp16_2680.
  O-Phospho-L-homoserine <=> L-Threonine. O-Phospho-L-homoserine + H2O <=> L-Threonine + Orthophosphate (R01466, EC 4.2.3.1). Catalysed by threonine synthase: Lp16_2174.
  Ascorbate <=> L-Ascorbate 6-phosphate. Protein N(pi)-phospho-L-histidine + Ascorbate <=> Protein histidine + L-Ascorbate 6-phosphate (R07671, EC 2.7.1.194). Catalysed by ascorbate PTS system EIIA or EIIAB component: Lp16_2768; ascorbate PTS system EIIB component: Lp16_2767; ascorbate PTS system EIIC component: Lp16_2766.
  L-Serine <=> Pyruvate. L-Serine <=> Pyruvate + Ammonia (R00220, EC 4.3.1.17). Catalysed by L-serine dehydratase: Lp16_0436, Lp16_0437.
  Decaprenol phosphate + UDP-N-acetyl-D-glucosamine <=> GlcNAc-pyrophosphoryldecaprenol. UDP-N-acetyl-D-glucosamine + Decaprenol phosphate <=> UMP + GlcNAc-pyrophosphoryldecaprenol (R12075, EC 2.7.8.35). Catalysed by UDP-GlcNAc:undecaprenyl-phosphate/decaprenyl-phosphate GlcNAc-1-phosphate transferase: Lp16_0576.
  S-Adenosyl-L-homocysteine <=> L-Homocysteine. S-Adenosyl-L-homocysteine + H2O <=> Adenosine + L-Homocysteine (R00192, EC 3.13.2.1). Catalysed by adenosylhomocysteinase: Lp16_F018.
  1D-myo-Inositol 3-phosphate <=> myo-Inositol. 1D-myo-Inositol 3-phosphate + H2O <=> myo-Inositol + Orthophosphate (R01187, EC 3.1.3.25). Catalysed by myo-inositol-1(or 4)-monophosphatase: Lp16_1677.
  Glycerone <=> Glycerone phosphate. ATP + Glycerone <=> ADP + Glycerone phosphate (R01011, EC 2.7.1.29). Catalysed by triose/dihydroxyacetone kinase / FAD-AMP lyase (cyclizing): Lp16_0150.
  Sulfate <=> Adenylyl sulfate. ATP + Sulfate <=> Diphosphate + Adenylyl sulfate (R00529, EC 2.7.7.4). Catalysed by sulfate adenylyltransferase: Lp16_1057.
  Adenylyl sulfate <=> 3'-Phosphoadenylyl sulfate. ATP + Adenylyl sulfate <=> ADP + 3'-Phosphoadenylyl sulfate (R00509, EC 2.7.1.25). Catalysed by adenylylsulfate kinase: Lp16_1058.
  Dihydrolipoylprotein <=> Lipoylprotein. Dihydrolipoylprotein + NAD+ <=> Lipoylprotein + NADH + H+ (R03815, EC 1.8.1.4). Catalysed by dihydrolipoyl dehydrogenase: Lp16_1680.
  1-Acyl-sn-glycerol 3-phosphate <=> Phosphatidate. Phosphatidate + CoA <=> 1-Acyl-sn-glycerol 3-phosphate + Acyl-CoA (R02241, EC 2.3.1.51). Catalysed by 1-acyl-sn-glycerol-3-phosphate acyltransferase: Lp16_1603.
  (S)-1-Pyrroline-5-carboxylate <=> L-Proline. L-Proline + NAD+ <=> (S)-1-Pyrroline-5-carboxylate + NADH + H+ (R01248, EC 1.5.1.2). Catalysed by pyrroline-5-carboxylate reductase: Lp16_0490.
  Phenylpyruvate <=> L-Phenylalanine. L-Phenylalanine + 2-Oxoglutarate <=> Phenylpyruvate + L-Glutamate (R00694, EC 2.6.1.9). Catalysed by histidinol-phosphate aminotransferase: Lp16_2024.
  Prephenate <=> 3-(4-Hydroxyphenyl)pyruvate. Prephenate + NAD+ <=> 3-(4-Hydroxyphenyl)pyruvate + CO2 + NADH + H+ (R01728, EC 1.3.1.12). Catalysed by prephenate dehydrogenase: Lp16_1579.
  alpha-D-Glucose 6-phosphate <=> D-Glucose 1-phosphate. D-Glucose 1-phosphate <=> alpha-D-Glucose 6-phosphate (R00959, EC 5.4.2.2). Catalysed by phosphoglucomutase: Lp16_0604.
  Benzyl alcohol <=> Benzaldehyde. Benzyl alcohol + NAD+ <=> Benzaldehyde + NADH + H+ (R01763, EC 1.1.1.90). Catalysed by aryl-alcohol dehydrogenase: Lp16_2405, Lp16_G006.
  Phosphatidate <=> CDP-diacylglycerol. CTP + Phosphatidate <=> Diphosphate + CDP-diacylglycerol (R01799, EC 2.7.7.41). Catalysed by phosphatidate cytidylyltransferase: Lp16_1593.
  UDP-N-acetyl-alpha-D-glucosamine <=> UDP-N-acetyl-D-mannosamine (R00420, EC 5.1.3.14). Catalysed by UDP-N-acetylglucosamine 2-epimerase (non-hydrolysing): Lp16_0942.
  D-Ribose 5-phosphate <=> 5-Phospho-alpha-D-ribose 1-diphosphate. ATP + D-Ribose 5-phosphate <=> AMP + 5-Phospho-alpha-D-ribose 1-diphosphate (R01049, EC 2.7.6.1). Catalysed by ribose-phosphate pyrophosphokinase: Lp16_0423, Lp16_1692.
  2-Oxoadipate <=> Glutaryl-CoA. 2-Oxoadipate + CoA + NAD+ <=> Glutaryl-CoA + CO2 + NADH + H+ (R01933, EC 1.2.1.-). Catalysed by dihydrolipoyl dehydrogenase: Lp16_1680.
  Presqualene diphosphate <=> 4,4'-Diapophytoene. Presqualene diphosphate <=> 4,4'-Diapophytoene + Diphosphate (R09793, EC 2.5.1.96). Catalysed by 4,4'-diapophytoene synthase: Lp16_2569.
  Malonyl-[acyl-carrier protein] + Hexadecanoyl-[acp] <=> 3-Oxostearoyl-[acp]. Hexadecanoyl-[acp] + Malonyl-[acyl-carrier protein] <=> 3-Oxostearoyl-[acp] + Acyl-carrier protein + CO2 (R07762, EC 2.3.1.179). Catalysed by 3-oxoacyl-[acyl-carrier-protein] synthase II: Lp16_1286.
  3-Oxostearoyl-[acp] <=> (3R)-3-Hydroxyoctadecanoyl-[acyl-carrier protein]. 3-Oxostearoyl-[acp] + NADPH + H+ <=> (3R)-3-Hydroxyoctadecanoyl-[acyl-carrier protein] + NADP+ (R07763, EC 1.1.1.100). Catalysed by 3-oxoacyl-[acyl-carrier protein] reductase: Lp16_0142, Lp16_1285, Lp16_2180.
  (3R)-3-Hydroxyoctadecanoyl-[acyl-carrier protein] <=> (2E)-Octadecenoyl-[acp]. (3R)-3-Hydroxyoctadecanoyl-[acyl-carrier protein] <=> (2E)-Octadecenoyl-[acp] + H2O (R07764, EC 2.3.1.-, 4.2.1.-). Catalysed by 3-hydroxyacyl-[acyl-carrier-protein] dehydratase: Lp16_1281, Lp16_1288.
  (2E)-Octadecenoyl-[acp] <=> Octadecanoyl-[acyl-carrier protein]. (2E)-Octadecenoyl-[acp] + NADH + H+ <=> Octadecanoyl-[acyl-carrier protein] + NAD+ (R07765, EC 1.3.1.9). Catalysed by enoyl-[acyl-carrier protein] reductase I: Lp16_1292.
  Octanoic acid <=> [Lipoyl-carrier protein E2]-N6-octanoyl-L-lysine. ATP + Octanoic acid + Lipoyl-carrier protein E2 <=> [Lipoyl-carrier protein E2]-N6-octanoyl-L-lysine + AMP + Diphosphate (R12429, EC 6.3.1.20). Catalysed by lipoate---protein ligase: Lp16_2085, Lp16_2151.
  Retinol <=> Retinal. Retinol + NAD+ <=> Retinal + NADH + H+ (R02124, EC 1.1.1.1). Catalysed by alcohol dehydrogenase: Lp16_0081.
  CoA <=> Acyl-carrier protein. CoA + Apo-[acyl-carrier protein] <=> Adenosine 3',5'-bisphosphate + Acyl-carrier protein (R01625, EC 2.7.8.7, 2.7.8.-). Catalysed by holo-[acyl-carrier protein] synthase: Lp16_0450; 4'-phosphopantetheinyl transferase: Lp16_1293.
  Propanoyl-CoA <=> Propanoyl phosphate. Propanoyl-CoA + Orthophosphate <=> Propanoyl phosphate + CoA (R00921, EC 2.3.1.8). Catalysed by phosphate acetyltransferase: Lp16_0640.
  Fumarate <=> L-Aspartate. L-Aspartate <=> Fumarate + Ammonia (R00490, EC 4.3.1.1). Catalysed by aspartate ammonia-lyase: Lp16_2233.
  L-Glutamate <=> L-Glutamine. L-Glutamine + H2O <=> L-Glutamate + Ammonia (R00256, EC 3.5.1.2, 6.3.5.5). Catalysed by carbamoyl-phosphate synthase large subunit: Lp16_0457, Lp16_1376, Lp16_2125; carbamoyl-phosphate synthase small subunit: Lp16_0458, Lp16_1375, Lp16_2126; phosphoribosylformylglycinamidine synthase subunit PurQ / glutaminase: Lp16_2144.
  2-Oxoglutaramate <=> 2-Oxoglutarate. 2-Oxoglutaramate + H2O <=> 2-Oxoglutarate + Ammonia (R00269, EC 3.5.1.3). Catalysed by omega-amidase: Lp16_0391.
  L-Glutamate <=> D-Glutamate (R00260, EC 5.1.1.3). Catalysed by glutamate racemase: Lp16_1783.
  Glyoxylate <=> Glycolate. Glycolate + Acceptor <=> Glyoxylate + Reduced acceptor (R00476, EC 1.1.99.14). Catalysed by glycolate dehydrogenase FAD-linked subunit: Lp16_0257.
  Glycolaldehyde <=> Glycolate. Glycolaldehyde + NAD+ + H2O <=> Glycolate + NADH + H+ (R01333, EC 1.2.1.21). Catalysed by lactaldehyde dehydrogenase / glycolaldehyde dehydrogenase: Lp16_G005.
  Pyridoxine <=> Pyridoxine phosphate. ATP + Pyridoxine <=> ADP + Pyridoxine phosphate (R01909, EC 2.7.1.35). Catalysed by pyridoxine kinase: Lp16_0686.
  L-Aspartate <=> D-Aspartate (R00491, EC 5.1.1.13). Catalysed by aspartate racemase: Lp16_1153.
  Acetaldehyde <=> Phosphonoacetaldehyde. Phosphonoacetaldehyde + H2O <=> Acetaldehyde + Orthophosphate (R00747, EC 3.11.1.1). Catalysed by phosphonoacetaldehyde hydrolase: Lp16_0561.
  (S)-Lactate <=> (R)-Lactate (R01450, EC 5.1.2.1). Catalysed by lactate racemase: Lp16_0097.
  Methylglyoxal <=> Pyruvate. Methylglyoxal + NAD+ + H2O <=> Pyruvate + NADH + H+ (R00203, EC 1.2.1.22). Catalysed by lactaldehyde dehydrogenase / glycolaldehyde dehydrogenase: Lp16_G005.
  Pyruvate <=> Acetyl phosphate. Pyruvate + Orthophosphate + Oxygen <=> Acetyl phosphate + Hydrogen peroxide + CO2 (R00207, EC 1.2.3.3). Catalysed by pyruvate oxidase: Lp16_0675, Lp16_0677, Lp16_2075, Lp16_2803, Lp16_2805.
  Acetyl phosphate <=> Acetate. Acetyl phosphate + H2O <=> Acetate + Orthophosphate (R00317, EC 3.6.1.7). Catalysed by acylphosphatase: Lp16_1176.
  Pyruvate <=> Acetyl-CoA. Pyruvate + CoA + NAD+ <=> Acetyl-CoA + CO2 + NADH + H+ (R00209, EC 1.2.1.104). Catalysed by pyruvate dehydrogenase E1 component subunit alpha: Lp16_1683; pyruvate dehydrogenase E1 component subunit beta: Lp16_1682; dihydrolipoyl dehydrogenase: Lp16_1680; pyruvate dehydrogenase E2 component (dihydrolipoyllysine-residue acetyltransferase): Lp16_1681.
  Pyruvate <=> Acetyl-CoA. Acetyl-CoA + Formate <=> CoA + Pyruvate (R00212, EC 2.3.1.54). Catalysed by formate C-acetyltransferase: Lp16_2608.
  Pyruvate <=> (S)-Lactate. (S)-Lactate + NAD+ <=> Pyruvate + NADH + H+ (R00703, EC 1.1.1.27). Catalysed by L-lactate dehydrogenase: Lp16_0312, Lp16_0467, Lp16_0885, Lp16_0961, Lp16_1847.
  Pyruvate <=> (R)-Lactate. (R)-Lactate + NAD+ <=> Pyruvate + NADH + H+ (R00704, EC 1.1.1.28). Catalysed by D-lactate dehydrogenase: Lp16_0697, Lp16_1600.
  Pyruvate <=> L-Cysteine. L-Cysteine + H2O <=> Hydrogen sulfide + Pyruvate + Ammonia (R00782, EC 4.4.1.13). Catalysed by cysteine-S-conjugate beta-lyase: Lp16_0225; cysteine-S-conjugate beta-lyase: Lp16_2168, Lp16_2276.
